213.62 (emmamglass/PATHGENN): beta-Alanine metabolism
Organism: Helicobacter cinaedi
3 reactions and 4 genes.
The model file names no subsystems; reactions are grouped by the subsystem or pathway that their identifiers have in BiGG, VMH, KEGG or MetaCyc, so a group may be only a fragment of its pathway.
Identifiers like sme:SMa0151 are KEGG genes, often of other species, which seem to stand in for this genome's matching genes.

1. Malonyl-CoA Decarboxylase, EC 4.1.1.9
   H+ + Malonyl-CoA → CO2 + Acetyl-CoA  (cytosol)
   Genes: sme:SMa0151

2. L-Aspartate 1-Carboxy-Lyase (Beta-Alanine-Forming), EC 4.1.1.11, 4.1.1.15
   L-Aspartate + H+ → beta-Alanine + CO2  (cytosol)
   Genes: hcp:HCN_0525 or hey:MWE_1561

3. Pantoate:Beta-Alanine Ligase (Amp-Forming), EC 6.3.2.1
   ATP + beta-Alanine + Pantoate → PPi + AMP + 2 H+ + PAN  (cytosol)
   Genes: hcp:HCN_0840